2572075.3 (emmamglass/PATHGENN): Streptomycin biosynthesis
Organism: Campylobacter jejuni
4 reactions and 4 genes.
The model file names no subsystems; reactions are grouped by the subsystem or pathway that their identifiers have in BiGG, VMH, KEGG or MetaCyc, so a group may be only a fragment of its pathway.
The model names genes by KEGG entries, such as cspf:CSF_1180. These are probably homologs, not this organism's own genes.

- Inositol 3-phosphate + H2O => Phosphate + L-Inositol in the cytosol. Myo-Inositol-1(Or 4)-Monophosphatase (EC 3.1.3.25), encoded by cje:Cj0128c.
- NAD + L-Inositol <=> 2-Inosose + NADH + H+ in the cytosol. myo-Inositol:NAD+ 2-oxidoreductase (EC 1.1.1.18), encoded by cspf:CSF_1180.
- dTDPglucose => H2O + dTDP-4-oxo-6-deoxy-D-glucose in the cytosol. Dtdp-Glucose 4,6-Dehydratase (EC 4.2.1.46), encoded by tcx:Tcr_1462.
- dTDP-4-oxo-6-deoxy-D-glucose <=> dTDP-4-oxo-L-rhamnose in the cytosol. dTDP-4-dehydro-6-deoxy-D-glucose 3,5-epimerase (EC 5.1.3.13), encoded by cje:Cj1430c.